387661.0 (lanl/friendlyNets): Lysine biosynthesis
Organism: Parabacteroides johnsonii
14 reactions and 10 genes.
The model file names no subsystems; reactions are grouped by the subsystem or pathway that their identifiers have in BiGG, VMH, KEGG or MetaCyc, so a group may be only a fragment of its pathway.

- Pyruvate + L-Aspartate4-semialdehyde ⇌ (2S,4S)-4-Hydroxy-2,3,4,5-tetrahydrodipicolinate + H2O + H+ in the cytosol. L-aspartate-4-semialdehyde hydro-lyase [adding pyruvate and cyclizing; (2S,4S)-4-hydroxy-2,3,4,5-tetrahydrodipicolinate-forming] (EC 4.3.3.7), encoded by UEA91897.1.
- H2O + NADP + tetrahydrodipicolinate ⇌ NADPH + H+ + (2S,4S)-4-Hydroxy-2,3,4,5-tetrahydrodipicolinate in the cytosol. 2,3,4,5-tetrahydrodipicolinate:NADP+ 4-oxidoreductase, encoded by UEA89986.1.
- H2O + NAD + tetrahydrodipicolinate ⇌ NADH + H+ + (2S,4S)-4-Hydroxy-2,3,4,5-tetrahydrodipicolinate in the cytosol. 2,3,4,5-tetrahydrodipicolinate:NAD+ 4-oxidoreductase (EC 1.17.1.8), encoded by UEA89986.1.
- LL-2,6-Diaminopimelate ⇌ meso-2,6-Diaminopimelate in the cytosol. LL-2,6-Diaminoheptanedioate 2-epimerase (EC 5.1.1.7), encoded by UEA92271.1.
- UDP-N-acetylmuramoyl-L-alanyl-D-glutamate + ATP + meso-2,6-Diaminopimelate → UDP-N-acetylmuramoyl-L-alanyl-D-gamma-glutamyl-meso-2-6-diaminopimelate + ADP + Phosphate + H+ in the cytosol. UDP-N-acetylmuramoyl-L-alanyl-D-glutamate:(L)-meso-2,6-diaminoheptanedioate gamma-ligase (ADP-forming) (EC 6.3.2.13), encoded by UEA89827.1.
- ATP + Ala-Ala + UDP-N-acetylmuramoyl-L-alanyl-D-gamma-glutamyl-meso-2-6-diaminopimelate → ADP + Phosphate + H+ + UDP-N-acetylmuramoyl-L-alanyl-D-glutamyl-6-carboxy-L-lysyl-D-alanyl- D-alanine in the cytosol. UDP-N-acetylmuramoyl-L-alanyl-D-glutamyl-meso-2,6-diaminoheptanedioate:D-alanyl-D-alanine ligase(ADP-forming) (EC 6.3.2.10, 6.3.2.15), encoded by UEA89899.1 or UEA89886.1.
- H2O + NADP + meso-2,6-Diaminopimelate ⇌ L-2-Amino-6-oxopimelate + NADPH + NH3 + H+ in the cytosol. meso-2,6-diaminoheptanedioate:NADP+ oxidoreductase (deaminating) (EC 1.4.1.16), encoded by UEA90647.1 or UEA90661.1.
- L-2-Amino-6-oxopimelate → H2O + H+ + tetrahydrodipicolinate in the cytosol. rxn03012 (EC 3.5.99.-), no gene assigned.
- NADP + tetrahydrodipicolinate ⇌ NADPH + H+ + Dihydrodipicolinate in the cytosol. 2,3,4,5-Tetrahydrodipicolinate:NADP+ oxidoreductase (EC 1.3.1.26), encoded by UEA89986.1.
- H2O + Acetyl-CoA + tetrahydrodipicolinate → CoA + L-2-Acetamido-6-oxopimelate in the cytosol. Acetyl-CoA:L-2,3,4,5-tetrahydrodipicolinate N2-acetyltransferase (EC 2.3.1.89), no gene assigned.
- L-2-Acetamido-6-oxopimelate + L-Glutamate → N-acetyl-LL-2,6-diaminopimelate + 2-Oxoglutarate in the cytosol. Acetyl-L,L-diaminopimelate aminotransferase (EC 2.6.1.-), no gene assigned.
- 2-Oxoglutarate + LL-2,6-Diaminopimelate → tetrahydrodipicolinate + H2O + L-Glutamate + H+ in the cytosol. LL-2,6-diaminoheptanedioate:2-oxoglutarate aminotransferase (EC 2.6.1.83), encoded by UEA92272.1.
- H2O + N-acetyl-LL-2,6-diaminopimelate → Acetate + LL-2,6-Diaminopimelate in the cytosol. N6-Acetyl-LL-2,6-diaminoheptanedioate amidohydrolase (EC 3.5.1.47), no gene assigned.
- H+ + meso-2,6-Diaminopimelate → CO2 + L-Lysine in the cytosol. meso-2,6-diaminoheptanedioate carboxy-lyase (L-lysine-forming) (EC 4.1.1.20), encoded by UEA89232.1.

Genes: UEA92271.1, UEA89827.1, UEA90647.1, UEA90661.1, UEA89232.1, UEA92272.1, UEA89899.1, UEA89886.1, UEA89986.1, UEA91897.1